One subsystem of Lactobacillus rhamnosus LRHMDP2 (Tjmoutinho/Lactobacillus), a genome-scale metabolic model of Lacticaseibacillus rhamnosus LRHMDP2: 15 reactions and 15 genes.
The model file names no subsystems; reactions are grouped by the subsystem or pathway that their identifiers have in BiGG, VMH, KEGG or MetaCyc, so a group may be only a fragment of its pathway.

- 2-Oxoglutarate + L-histidinol-phosphate <-> L-Glutamate + imidazole acetol-phosphate in the cytosol. 5-Amino-2-oxopentanoate:2-oxoglutarate aminotransferase (EC 2.6.1.9), encoded by 1203258_._5_._peg_._2421 or 1203258_._5_._peg_._2431.
- H2O + N-Formyl-L-glutamate <-> L-Glutamate + Formate in the cytosol. N-Formyl-L-glutamate amidohydrolase (EC 3.5.1.68), encoded by 1203258_._5_._peg_._777.
- L-Glutamate + Formamide -> H2O + N-Formimino-L-glutamate in the cytosol. N-Formimino-L-glutamate formiminohydrolase (EC 3.5.3.8), encoded by 1203258_._5_._peg_._2853.
- L-Glutamate + 5-Formiminotetrahydrofolate <-> Tetrahydrofolate + N-Formimino-L-glutamate in the cytosol. 5-Formiminotetrahydrofolate:L-glutamate N-formiminotransferase (EC 2.1.2.5), encoded by 1203258_._5_._peg_._853.
- H2O + N-Formyl-L-aspartate <-> L-Aspartate + Formate in the cytosol. N-Formyl-L-aspartate amidohydrolase (EC 3.5.1.15, 3.5.1.8), encoded by 1203258_._5_._peg_._1211.
- ATP + PRPP -> PPi + H+ + Phosphoribosyl-ATP in the cytosol. 1-(5-phospho-D-ribosyl)-ATP:diphosphate phospho-alpha-D-ribosyl-transferase (EC 2.4.2.17), encoded by 1203258_._5_._peg_._2430.
- H2O + Phosphoribosyl-ATP -> PPi + 2 H+ + Phosphoribosyl-AMP in the cytosol. Phosphoribosyl-ATP pyrophosphohydrolase (EC 3.6.1.31), encoded by (1203258_._5_._peg_._2422 or 1203258_._5_._peg_._2423) and 1203258_._5_._peg_._2423.
- H2O + Phosphoribosyl-AMP <-> phosphoribosylformiminoaicar-phosphate in the cytosol. 1-(5-phospho-D-ribosyl)-AMP 1,6-hydrolase (EC 3.5.4.19), encoded by (1203258_._5_._peg_._2422 or 1203258_._5_._peg_._2423) and 1203258_._5_._peg_._2423.
- H+ + phosphoribosylformiminoaicar-phosphate <-> phosphoribulosylformimino-AICAR-phosphate in the cytosol. N-(5'-Phospho-D-ribosylformimino)-5-amino-1- (5''-phospho-D-ribosyl)-4-imidazolecarboxamide ketol-isomerase (EC 5.3.1.16), encoded by 1203258_._5_._peg_._2425.
- L-Glutamine + phosphoribulosylformimino-AICAR-phosphate -> L-Glutamate + 2 H+ + D-erythro-imidazol-glycerol-phosphate + AICAR in the cytosol. Imidazole-glycerol-3-phosphate synthase (EC 2.4.2.-, 4.1.3.-, 4.3.2.10), encoded by 1203258_._5_._peg_._2424.
- D-erythro-imidazol-glycerol-phosphate -> H2O + imidazole acetol-phosphate in the cytosol. D-erythro-1-(Imidazol-4-yl)glycerol 3-phosphate hydro-lyase (EC 4.2.1.19), encoded by 1203258_._5_._peg_._2427.
- H2O + L-histidinol-phosphate -> Phosphate + L-Histidinol in the cytosol. L-Histidinol-phosphate phosphohydrolase (EC 3.1.3.15), encoded by 1203258_._5_._peg_._1730.
- NAD + L-Histidinol <-> NADH + H+ + L-Histidinal in the cytosol. L-Histidinol:NAD+ oxidoreductase (EC 1.1.1.23), encoded by 1203258_._5_._peg_._2428 or 1203258_._5_._peg_._2428.
- H2O + NAD + L-Histidinal -> NADH + 2 H+ + L-Histidine in the cytosol. L-Histidinal:NAD+ oxidoreductase (EC 1.1.1.23), encoded by 1203258_._5_._peg_._2428 or 1203258_._5_._peg_._2428.
- H2O + Anserine <-> beta-Alanine + 1-Methylhistidine in the cytosol. beta-Alanyl-N(pai)-methyl-L-histidine hydrolase (EC 3.4.13.20, 3.4.13.5), encoded by 1203258_._5_._peg_._2391.

Genes: 1203258_._5_._peg_._2421, 1203258_._5_._peg_._2431, 1203258_._5_._peg_._2430, 1203258_._5_._peg_._1730, 1203258_._5_._peg_._2428, 1203258_._5_._peg_._777, 1203258_._5_._peg_._2422, 1203258_._5_._peg_._2423, 1203258_._5_._peg_._2391, 1203258_._5_._peg_._2425, 1203258_._5_._peg_._1211, 1203258_._5_._peg_._2424, 1203258_._5_._peg_._2853, 1203258_._5_._peg_._2427, 1203258_._5_._peg_._853

Subsystem: Histidine metabolism